# Amino sugar and nucleotide sugar metabolism - Patiriisocius sp. Uisw_017
KEGG pathway pati00520
Organism: Patiriisocius sp. Uisw_017 (Prokaryotes > Bacteria > Bacteroidota > Patiriisocius)
Genes are placed on KEGG's reference pathway by orthology. The organism may not use every step.
Only part of this genome's gene assignments is listed here.
Class: Metabolism > Glycan biosynthesis and metabolism

Reactions
- UDP-N-acetyl-alpha-D-glucosamine => UDP-N-acetyl-3-(1-carboxyvinyl)-D-glucosamine. Phosphoenolpyruvate + UDP-N-acetyl-alpha-D-glucosamine <=> UDP-N-acetyl-3-(1-carboxyvinyl)-D-glucosamine + Orthophosphate (R00660, EC 2.5.1.7). Catalysed by UDP-N-acetylglucosamine 1-carboxyvinyltransferase: murA (ABXT67_12915).
- UDP-glucose <=> UDP-alpha-D-galactose (R00291, EC 5.1.3.2). Catalysed by UDP-glucose 4-epimerase: galE (ABXT67_02590).
